Model Exported from COBRA Toolbox (hongzhonglu/yeast_GEM_multi_omics_analysis): Citrate cycle (TCA cycle)
Organism: Saccharomyces cerevisiae S288C
16 reactions and 22 genes.

1. citrate to cis-aconitate(3-), cytoplasmic (r_0303)
   citrate ⇌ cis-aconitate + H2O  (cytoplasm)
   Genes: ACO1

2. cis-aconitate(3-) to isocitrate (r_2305)
   cis-aconitate + H2O ⇌ isocitrate  (cytoplasm)
   Genes: ACO1

3. isocitrate dehydrogenase (NADP) (r_0659)
   isocitrate + NADP(+) ⇌ 2-oxoglutarate + carbon dioxide + NADPH  (cytoplasm)
   Genes: IDP2

4. fumarase, cytoplasmic (r_0452)
   fumarate + H2O ⇌ (S)-malate  (cytoplasm)
   Genes: FUM1

5. malate dehydrogenase, cytoplasmic (r_0714)
   (S)-malate + NAD ⇌ H+ + NADH + oxaloacetate  (cytoplasm)
   Genes: MDH2

6. malate dehydrogenase (r_0713)
   (S)-malate + NAD ⇌ H+ + NADH + oxaloacetate  (cytoplasm)
   Genes: MDH1

7. citrate synthase (r_0300)
   acetyl-CoA + H2O + oxaloacetate → citrate + coenzyme A + H+  (cytoplasm)
   Genes: CIT1 or CIT3

8. citrate to cis-aconitate(3-) (r_0302)
   citrate ⇌ cis-aconitate + H2O  (cytoplasm)
   Genes: ACO1

9. cis-aconitate(3-) to isocitrate (r_0280)
   cis-aconitate + H2O ⇌ isocitrate  (cytoplasm)
   Genes: ACO1

10. isocitrate dehydrogenase (NAD+) (r_0658)
   isocitrate + NAD → 2-oxoglutarate + carbon dioxide + NADH  (cytoplasm)
   Genes: IDH1 and IDH2

11. oxoglutarate dehydrogenase (lipoamide) (r_0832)
   2-oxoglutarate + H+ + lipoamide → carbon dioxide + S(8)-succinyldihydrolipoamide  (cytoplasm)
   Genes: (KGD2 and LPD1 and KGD1 and KGD4) or (KGD2 and LPD1 and KGD1)

12. oxoglutarate dehydrogenase (dihydrolipoamide S-succinyltransferase) (r_0831)
   coenzyme A + S(8)-succinyldihydrolipoamide → dihydrolipoamide + succinyl-CoA  (cytoplasm)
   Genes: (KGD2 and LPD1 and KGD1 and KGD4) or (KGD2 and LPD1 and KGD1)

13. isocitrate dehydrogenase (r_2131)
   isocitrate + NADP(+) → 2-oxoglutarate + carbon dioxide + NADPH  (cytoplasm)
   Genes: IDP1

14. malate dehydrogenase, peroxisomal (r_0715)
   (S)-malate + NAD ⇌ H+ + NADH + oxaloacetate  (cytoplasm)
   Genes: MDH3

15. citrate synthase, peroxisomal (r_0301)
   acetyl-CoA + H2O + oxaloacetate → citrate + coenzyme A + H+  (cytoplasm)
   Genes: CIT2

16. succinate dehydrogenase (ubiquinone-6) (r_1021)
   succinate + ubiquinone-6 ⇌ fumarate + ubiquinol-6  (cytoplasm)
   Genes: (SDH4 and SDH9 and SDH3 and SDH2) or (SDH4 and SDH3 and SDH1 and SDH2) or (SHH4 and SDH9 and SDH3 and SDH2)

Genes: ACO1, CIT1, CIT3, CIT2, FUM1, IDH1, IDH2, IDP2, MDH1, MDH2, MDH3, KGD2, LPD1, KGD1, KGD4, SDH4, SDH9, SDH3, SDH2, SDH1, SHH4, IDP1